Riboflavin metabolism in Streptococcus suis BM407
Subsystem of 568814.3 (emmamglass/Bacterial_Pathogens_GENRE_Database), a genome-scale metabolic model of Streptococcus suis BM407. It holds 7 reactions and 13 genes.
The model file names no subsystems; reactions are grouped by the subsystem or pathway that their identifiers have in BiGG, VMH, KEGG or MetaCyc, so a group may be only a fragment of its pathway.
The model names genes by KEGG entries, such as ssb:SSUBM407_1656. These are probably homologs, not this organism's own genes.

1. 5-amino-6-(5-phosphoribitylamino)uracil phosphatase (rxn31834_c), EC 3.1.3.-, 3.1.3.104
   5-Amino-6--5-phosphoribitylaminouracil + H2O → 4--1-D-Ribitylamino-5-aminouracil + Phosphate  (cytosol)
   Genes: ssb:SSUBM407_1656 or bson:S101395_04515 or spat:A0O21_04235 or pul:NT08PM_2037 or nge:Natgr_0733 or baci:B1NLA3E_08120 or bcl:ABC2088 or aqt:FN924_03420 or bco:Bcell_4192 or erm:EYR00_04730

2. 2,5-Diamino-6-hydroxy-4-(5-phosphoribosylamino)-pyrimidine 2-aminohydrolase (rxn32932_c), EC 3.5.4.26
   2,5-Diamino-6-(5'-phosphoribosylamino)-4-pyrimidineone + H2O + H+ → 5-Amino-6--5-phosphoribosylaminouracil + NH3  (cytosol)
   Genes: arm:ART_0283

3. 5-Amino-6-(5-Phosphoribitylamino)Uracil:Nadp+ 1'-Oxidoreductase (rxn33143_c), EC 1.1.1.193
   NADP + 5-Amino-6--5-phosphoribitylaminouracil ⇌ NADPH + H+ + 5-Amino-6--5-phosphoribosylaminouracil  (cytosol)
   Genes: arm:ART_0283

4. Fad Pyrophosphatase (rxn33436_c), EC 3.6.1.18, 3.6.1.9
   H2O + FAD → AMP + FMN + 2 H+  (cytosol)

5. Fmn Hydrolase (rxn38689_c), EC 3.1.3.-, 3.1.3.102, 3.1.3.2
   H2O + FMN → Riboflavin + Phosphate + H+  (cytosol)
   Genes: spat:A0O21_04235 or pul:NT08PM_2037 or nge:Natgr_0733 or erm:EYR00_04730

6. ATP:riboflavin 5'-phosphotransferase (rxn32424_c), EC 2.7.1.26
   ATP + Riboflavin ⇌ ADP + FMN  (cytosol)
   Genes: sbr:SY1_23010 or ssb:SSUBM407_0825

7. ATP:FMN adenylyltransferase (rxn33129_c), EC 2.7.7.2
   ATP + FMN → FAD + PPi  (cytosol)
   Genes: sbr:SY1_23010 or ssb:SSUBM407_0825